One subsystem of HalomonasModelFBC (EnuhBlaise/Halomonas-elongata-Genome-Scale-Model), a genome-scale metabolic model of Halomonas: 45 reactions and 50 genes.
The model file names no subsystems; reactions are grouped by the subsystem or pathway that their identifiers have in BiGG, VMH, KEGG or MetaCyc, so a group may be only a fragment of its pathway.

1. Acetoacetate transport via proton symport
   Acetoacetate [extracellular space] + H+ [extracellular space] <=> Acetoacetate [cytosol] + H+ [cytosol]
   Genes: fig_2745_489_peg_1108

2. Acetaldehyde reversible transport
   Acetaldehyde [extracellular space] <=> Acetaldehyde [cytosol]
   Genes: none (spontaneous)

3. N-acetyl-D-mannosamine transport via PTS
   Phosphoenolpyruvate [cytosol] + N-Acetyl-D-mannosamine [extracellular space] => N-Acetyl-D-mannosamine 6-phosphate [cytosol] + Pyruvate [cytosol]
   Genes: fig_2745_489_peg_3017

4. L alanine reversible transport via proton symport
   L-Alanine [extracellular space] + H+ [extracellular space] <=> L-Alanine [cytosol] + H+ [cytosol]
   Genes: fig_2745_489_peg_3517 or fig_2745_489_peg_3800 or fig_2745_489_peg_3832

5. Alanine-Sodium symporter
   L-Alanine [extracellular space] + Sodium [extracellular space] => L-Alanine [cytosol] + Sodium [cytosol]
   Genes: fig_2745_489_peg_3800

6. L arganine reversible transport via proton symport
   L-Arginine [extracellular space] + H+ [extracellular space] => L-Arginine [cytosol] + H+ [cytosol]
   Genes: fig_2745_489_peg_113

7. Aspartate transport via proton symport (2 H)
   L-Aspartate [extracellular space] + 2 H+ [extracellular space] => L-Aspartate [cytosol] + 2 H+ [cytosol]
   Genes: fig_2745_489_peg_3

8. Butyrate transport via proton symport, reversible
   Butyrate (n-C4:0) [extracellular space] + H+ [extracellular space] <=> Butyrate (n-C4:0) [cytosol] + H+ [cytosol]
   Genes: fig_2745_489_peg_1108

9. Benzoate transport (diffusion)
   Benzoate [extracellular space] <=> Benzoate [cytosol]
   Genes: none (spontaneous)

10. Lysine/Cadaverine antiporter
   1,5-Diaminopentane [cytosol] + H+ [extracellular space] + L-Lysine [extracellular space] => H+ [cytosol] + L-Lysine [cytosol] + 1,5-Diaminopentane [extracellular space]
   Genes: fig_2745_489_peg_2611

11. Choline transport via proton symport
   Choline [extracellular space] + H+ [extracellular space] <=> Choline [cytosol] + H+ [cytosol]
   Genes: fig_2745_489_peg_2559

12. CO2 transporter via diffusion
   CO2 [extracellular space] <=> CO2 [cytosol]
   Genes: none (spontaneous)

13. Deoxyadenosine transport in via proton symport
   Deoxyadenosine [extracellular space] + H+ [extracellular space] => Deoxyadenosine [cytosol] + H+ [cytosol]
   Genes: fig_2745_489_peg_536

14. Deoxycytidine transport in via proton symport
   Deoxycytidine [extracellular space] + H+ [extracellular space] => Deoxycytidine [cytosol] + H+ [cytosol]
   Genes: fig_2745_489_peg_536

15. Deoxyribose transport via ABC system
   ATP [cytosol] + H2O [cytosol] + Deoxyribose [extracellular space] => ADP [cytosol] + H+ [cytosol] + Phosphate [cytosol] + Deoxyribose [cytosol]
   Genes: fig_2745_489_peg_3212 and fig_2745_489_peg_3213 and fig_2745_489_peg_3875 and fig_2745_489_peg_933

16. Deoxyuridine transport in via proton symport
   Deoxyuridine [extracellular space] + H+ [extracellular space] => Deoxyuridine [cytosol] + H+ [cytosol]
   Genes: fig_2745_489_peg_536

17. Ethanolamine transport via diffusion  extracellular
   Ethanolamine [extracellular space] <=> Ethanolamine [cytosol]

18. Fructose transport via PEP:Pyr PTS (f6p generating)
   Phosphoenolpyruvate [cytosol] + D-Fructose [extracellular space] => D-Fructose 6-phosphate [cytosol] + Pyruvate [cytosol]
   Genes: fig_2745_489_peg_3017

19. L-fucose transport via proton symport
   L-Fucose [extracellular space] + H+ [extracellular space] <=> L-Fucose [cytosol] + H+ [cytosol]
   Genes: fig_2745_489_peg_930

20. Fumarate transport via proton symport (2 H)
   Fumarate [extracellular space] + 2 H+ [extracellular space] => Fumarate [cytosol] + 2 H+ [cytosol]
   Genes: fig_2745_489_peg_3

21. D-glucose transport in via proton symport
   D-Glucose [extracellular space] + H+ [extracellular space] => D-Glucose [cytosol] + H+ [cytosol]
   Genes: fig_2745_489_peg_409

22. Glycine reversible transport via proton symport
   Glycine [extracellular space] + H+ [extracellular space] <=> Glycine [cytosol] + H+ [cytosol]
   Genes: fig_2745_489_peg_3517 or fig_2745_489_peg_3800

23. Guanine reversible transport via proton symport
   Guanine [extracellular space] + H+ [extracellular space] => Guanine [cytosol] + H+ [cytosol]
   Genes: fig_2745_489_peg_2164

24. H2O transport via diffusion
   H2O [extracellular space] <=> H2O [cytosol]
   Genes: fig_2745_489_peg_238 (can also be spontaneous)

25. H2St
   Hydrogen sulfide [extracellular space] <=> Hydrogen sulfide [cytosol]
   Genes: none (spontaneous)

26. Hypoxanthine reversible transport via proton symport
   H+ [extracellular space] + Hypoxanthine [extracellular space] => H+ [cytosol] + Hypoxanthine [cytosol]
   Genes: fig_2745_489_peg_2164

27. Potassium reversible transport  via proton symport
   H+ [extracellular space] + Potassium [extracellular space] => H+ [cytosol] + Potassium [cytosol]
   Genes: fig_2745_489_peg_220 or fig_2745_489_peg_2361 or fig_2745_489_peg_309

28. Malate transport via proton symport (2 H)
   2 H+ [extracellular space] + L-Malate [extracellular space] => 2 H+ [cytosol] + L-Malate [cytosol]
   Genes: fig_2745_489_peg_3

29. Maltopentaose transport via ABC system
   ATP [cytosol] + H2O [cytosol] + Maltopentaose [extracellular space] => ADP [cytosol] + H+ [cytosol] + Maltopentaose [cytosol] + Phosphate [cytosol]
   Genes: fig_2745_489_peg_629 and fig_2745_489_peg_630 and fig_2745_489_peg_631 and fig_2745_489_peg_632 and fig_2745_489_peg_634

30. Maltotetraose transport via ABC system, EC 3.6.3
   ATP [cytosol] + H2O [cytosol] + Maltotetraose [extracellular space] => ADP [cytosol] + H+ [cytosol] + Maltotetraose [cytosol] + Phosphate [cytosol]
   Genes: fig_2745_489_peg_629 and fig_2745_489_peg_630 and fig_2745_489_peg_631 and fig_2745_489_peg_632 and fig_2745_489_peg_634

31. Sodium proton antiporter  HNA is 11
   Sodium [cytosol] + H+ [extracellular space] => H+ [cytosol] + Sodium [extracellular space]
   Genes: fig_2745_489_peg_3188 or fig_2745_489_peg_3192 or fig_2745_489_peg_3194 or fig_2745_489_peg_3195 or fig_2745_489_peg_3196 or fig_2745_489_peg_3197 or fig_2745_489_peg_3199 or fig_2745_489_peg_3708 or fig_2745_489_peg_566 or (fig_2745_489_peg_3187 and fig_2745_489_peg_3192) or (fig_2745_489_peg_3191 and fig_2745_489_peg_3192) or (fig_2745_489_peg_3192 and fig_2745_489_peg_3194) or (fig_2745_489_peg_3192 and fig_2745_489_peg_3197) or (fig_2745_489_peg_3187 and fig_2745_489_peg_3191 and fig_2745_489_peg_3192) or (fig_2745_489_peg_3187 and fig_2745_489_peg_3192 and fig_2745_489_peg_3194) or (fig_2745_489_peg_3187 and fig_2745_489_peg_3192 and fig_2745_489_peg_3197) or (fig_2745_489_peg_3191 and fig_2745_489_peg_3192 and fig_2745_489_peg_3194) or (fig_2745_489_peg_3191 and fig_2745_489_peg_3192 and fig_2745_489_peg_3197) or (fig_2745_489_peg_3192 and fig_2745_489_peg_3194 and fig_2745_489_peg_3197) or (fig_2745_489_peg_3187 and fig_2745_489_peg_3191 and fig_2745_489_peg_3192 and fig_2745_489_peg_3194) or (fig_2745_489_peg_3187 and fig_2745_489_peg_3191 and fig_2745_489_peg_3192 and fig_2745_489_peg_3197) or (fig_2745_489_peg_3187 and fig_2745_489_peg_3192 and fig_2745_489_peg_3194 and fig_2745_489_peg_3197) or (fig_2745_489_peg_3191 and fig_2745_489_peg_3192 and fig_2745_489_peg_3194 and fig_2745_489_peg_3197) or (fig_2745_489_peg_3187 and fig_2745_489_peg_3191 and fig_2745_489_peg_3192 and fig_2745_489_peg_3194 and fig_2745_489_peg_3197)

32. Sodium proton antiporter (H:NA is 1.5)
   2 Sodium [cytosol] + 3 H+ [extracellular space] => 3 H+ [cytosol] + 2 Sodium [extracellular space]
   Genes: fig_2745_489_peg_2160 or fig_2745_489_peg_680

33. Ammonia reversible transport
   Ammonium [extracellular space] <=> Ammonium [cytosol]
   Genes: fig_2745_489_peg_840 (can also be spontaneous)

34. O2 transport  diffusion
   O2 [extracellular space] <=> O2 [cytosol]
   Genes: none (spontaneous)

35. Phosphate reversible transport via symport
   H+ [extracellular space] + Phosphate [extracellular space] <=> H+ [cytosol] + Phosphate [cytosol]
   Genes: fig_2745_489_peg_26

36. Pantothenate sodium symporter
   Sodium [extracellular space] + (R)-Pantothenate [extracellular space] <=> Sodium [cytosol] + (R)-Pantothenate [cytosol]
   Genes: fig_2745_489_peg_2644

37. L proline reversible transport via proton symport
   H+ [extracellular space] + L-Proline [extracellular space] <=> H+ [cytosol] + L-Proline [cytosol]
   Genes: fig_2745_489_peg_123 or fig_2745_489_peg_2684 or fig_2745_489_peg_2732 or fig_2745_489_peg_3706

38. Na+/Proline-L symporter
   Sodium [extracellular space] + L-Proline [extracellular space] => Sodium [cytosol] + L-Proline [cytosol]
   Genes: fig_2745_489_peg_123 or fig_2745_489_peg_3706 or fig_2745_489_peg_416

39. L-serine via sodium symport
   Sodium [extracellular space] + L-Serine [extracellular space] => Sodium [cytosol] + L-Serine [cytosol]
   Genes: fig_2745_489_peg_408

40. SO4t4 2
   2 Sodium [extracellular space] + Sulfate [extracellular space] => 2 Sodium [cytosol] + Sulfate [cytosol]
   Genes: fig_2745_489_peg_1521

41. Succinate transport via proton symport (2 H)
   2 H+ [extracellular space] + Succinate [extracellular space] => 2 H+ [cytosol] + Succinate [cytosol]
   Genes: fig_2745_489_peg_3

42. Succinate transport via proton symport
   H+ [extracellular space] + Succinate [extracellular space] <=> H+ [cytosol] + Succinate [cytosol]
   Genes: fig_2745_489_peg_3

43. L-threonine  via sodium symport
   Sodium [extracellular space] + L-Threonine [extracellular space] => Sodium [cytosol] + L-Threonine [cytosol]
   Genes: fig_2745_489_peg_408

44. Uracil transport via facilated diffusion
   Uracil [extracellular space] <=> Uracil [cytosol]
   Genes: fig_2745_489_peg_2791

45. Uridine transport in via proton symport
   H+ [extracellular space] + Uridine [extracellular space] => H+ [cytosol] + Uridine [cytosol]
   Genes: fig_2745_489_peg_536

Subsystem: Transport, extracellular